Path2Models BMID000000141524: Tropane, piperidine and pyridine alkaloid biosynthesis
Organism: Thiomonas intermedia (strain K12)
5 reactions and 4 genes.
The model assigns no subsystems; reactions are grouped by the KEGG pathway of their KEGG reaction, so a group may be only a fragment of its pathway. Arrows are two-way because the pipeline did not curate directions.

- 2-oxoglutarate + L-phenylalanine ⇌ keto-phenylpyruvate + L-glutamate in the intracellular. L-Phenylalanine:2-oxoglutarate aminotransferase (EC 2.6.1.1, 2.6.1.24, 2.6.1.42, 2.6.1.5, 2.6.1.57, 2.6.1.58, 2.6.1.60, 2.6.1.7, 2.6.1.9), encoded by Tint_1849 or Tint_0863 or Tint_1869. KEGG R00694.
- pyruvate + L-phenylalanine ⇌ keto-phenylpyruvate + L-alanine zwitterion in the intracellular. L-phenylalanine:pyruvate aminotransferase (EC 2.6.1.58), encoded by Tint_0863 or Tint_1849 or Tint_1869. KEGG R00692.
- H2O + L-lysinium(1+) + NAD(+) ⇌ H(+) + NADH(2-) + NH4(+) + allysine zwitterion in the intracellular. L-Lysine:NAD+ 6-oxidoreductase (deaminating) (EC 1.4.1.18), no gene assigned. KEGG R00446.
- H(+) + H2O + L-1-piperideine-6-carboxylate ⇌ allysine zwitterion in the intracellular. (S)-2-Amino-6-oxohexanoate hydro-lyase (spontaneous) (EC 1.4.1.18), no gene assigned. KEGG R02317.
- H(+) + L-lysinium(1+) ⇌ CO(2) + cadaverine in the intracellular. L-lysine carboxy-lyase (cadaverine-forming) (EC 4.1.1.18), encoded by MetaCyc_GH6C_1501_MONOMER. KEGG R00462.